Biosynthesis of secondary metabolites - Streptococcus cristatus (part 1 of 2)
KEGG pathway soi01110
Organism: Streptococcus cristatus (Prokaryotes > Bacteria > Bacilli > Streptococcus)
Genes are placed on KEGG's reference pathway by orthology. The organism may not use every step.
Class: Pathway map

## Valine/isoleucine biosynthesis, pyruvate => valine / 2-oxobutanoate => isoleucine (module M00019, complete in this genome)
1. Pyruvate <=> (S)-2-Acetolactate. (S)-2-Acetolactate + CO2 <=> 2 Pyruvate (R00226, EC 2.2.1.6). Catalysed by acetolactate synthase I/II/III large subunit: I872_08595; acetolactate synthase I/III small subunit: ilvH (I872_08590).
2. (S)-2-Acetolactate <=> 3-Hydroxy-3-methyl-2-oxobutanoic acid (R05071, EC 1.1.1.86). Catalysed by ketol-acid reductoisomerase: I872_08585.
3. 3-Hydroxy-3-methyl-2-oxobutanoic acid <=> (R)-2,3-Dihydroxy-3-methylbutanoate. (R)-2,3-Dihydroxy-3-methylbutanoate + NADP+ <=> 3-Hydroxy-3-methyl-2-oxobutanoic acid + NADPH + H+ (R04440, EC 1.1.1.86). Catalysed by ketol-acid reductoisomerase: I872_08585.
* Alternative to steps 2-3: (S)-2-Acetolactate => (R)-2,3-Dihydroxy-3-methylbutanoate. (R)-2,3-Dihydroxy-3-methylbutanoate + NADP+ <=> (S)-2-Acetolactate + NADPH + H+ (R04439, EC 1.1.1.86). Catalysed by ketol-acid reductoisomerase: I872_08585.
4. (R)-2,3-Dihydroxy-3-methylbutanoate <=> 3-Methyl-2-oxobutanoic acid. (R)-2,3-Dihydroxy-3-methylbutanoate <=> 3-Methyl-2-oxobutanoic acid + H2O (R04441, EC 4.2.1.9). Catalysed by dihydroxy-acid dehydratase: I872_10290.
5. 3-Methyl-2-oxobutanoic acid <=> L-Valine. L-Valine + 2-Oxoglutarate <=> 3-Methyl-2-oxobutanoic acid + L-Glutamate (R01214, EC 2.6.1.42). Catalysed by branched-chain amino acid aminotransferase: I872_02665.
6. New starting compound: 2-Oxobutanoate <=> (S)-2-Aceto-2-hydroxybutanoate. Pyruvate + 2-Oxobutanoate <=> (S)-2-Aceto-2-hydroxybutanoate + CO2 (R08648, EC 2.2.1.6). Catalysed by acetolactate synthase I/II/III large subunit: I872_08595; acetolactate synthase I/III small subunit: ilvH.
7. (S)-2-Aceto-2-hydroxybutanoate <=> (R)-3-Hydroxy-3-methyl-2-oxopentanoate (R05069, EC 1.1.1.86). Catalysed by ketol-acid reductoisomerase: I872_08585.
8. (R)-3-Hydroxy-3-methyl-2-oxopentanoate <=> (R)-2,3-Dihydroxy-3-methylpentanoate. (R)-2,3-Dihydroxy-3-methylpentanoate + NADP+ <=> (R)-3-Hydroxy-3-methyl-2-oxopentanoate + NADPH + H+ (R05068, EC 1.1.1.86). Catalysed by ketol-acid reductoisomerase: I872_08585.
9. (R)-2,3-Dihydroxy-3-methylpentanoate <=> (S)-3-Methyl-2-oxopentanoic acid. (R)-2,3-Dihydroxy-3-methylpentanoate <=> (S)-3-Methyl-2-oxopentanoic acid + H2O (R05070, EC 4.2.1.9). Catalysed by dihydroxy-acid dehydratase: I872_10290.
10. (S)-3-Methyl-2-oxopentanoic acid <=> L-Isoleucine. L-Isoleucine + 2-Oxoglutarate <=> (S)-3-Methyl-2-oxopentanoic acid + L-Glutamate (R02199, EC 2.6.1.42). Catalysed by branched-chain amino acid aminotransferase: I872_02665.

## Tryptophan biosynthesis, chorismate => tryptophan (module M00023, complete in this genome)
1. Chorismate <=> Anthranilate. Chorismate + Ammonia <=> Anthranilate + Pyruvate + H2O (R00985, EC 4.1.3.27). Catalysed by anthranilate synthase component I: I872_07455; anthranilate synthase component II: I872_07450. Alternatively: Chorismate + L-Glutamine <=> Anthranilate + Pyruvate + L-Glutamate (R00986, EC 4.1.3.27). Catalysed by anthranilate synthase component I: I872_07455; anthranilate synthase component II: I872_07450.
2. Anthranilate <=> N-(5-Phospho-D-ribosyl)anthranilate. N-(5-Phospho-D-ribosyl)anthranilate + Diphosphate <=> Anthranilate + 5-Phospho-alpha-D-ribose 1-diphosphate (R01073, EC 2.4.2.18). Catalysed by anthranilate phosphoribosyltransferase: trpD (I872_07445).
3. N-(5-Phospho-D-ribosyl)anthranilate <=> 1-(2-Carboxyphenylamino)-1-deoxy-D-ribulose 5-phosphate (R03509, EC 5.3.1.24). Catalysed by phosphoribosylanthranilate isomerase: I872_07435.
4. 1-(2-Carboxyphenylamino)-1-deoxy-D-ribulose 5-phosphate <=> Indoleglycerol phosphate. 1-(2-Carboxyphenylamino)-1-deoxy-D-ribulose 5-phosphate <=> Indoleglycerol phosphate + CO2 + H2O (R03508, EC 4.1.1.48). Catalysed by indole-3-glycerol phosphate synthase: trpC (I872_07440).
5. Indoleglycerol phosphate <=> L-Tryptophan. L-Serine + Indoleglycerol phosphate <=> L-Tryptophan + D-Glyceraldehyde 3-phosphate + H2O (R02722, EC 4.2.1.20). Catalysed by tryptophan synthase alpha chain: trpA (I872_07425); tryptophan synthase beta chain: I872_07430, I872_07460.

## Threonine biosynthesis, aspartate => homoserine => threonine (module M00018, complete in this genome)
1. L-Aspartate <=> 4-Phospho-L-aspartate. ATP + L-Aspartate <=> ADP + 4-Phospho-L-aspartate (R00480, EC 2.7.2.4). Catalysed by aspartate kinase: I872_08945.
2. 4-Phospho-L-aspartate <=> L-Aspartate 4-semialdehyde. L-Aspartate 4-semialdehyde + Orthophosphate + NADP+ <=> 4-Phospho-L-aspartate + NADPH + H+ (R02291, EC 1.2.1.11). Catalysed by aspartate-semialdehyde dehydrogenase: I872_04660.
3. L-Aspartate 4-semialdehyde <=> L-Homoserine. L-Homoserine + NAD+ <=> L-Aspartate 4-semialdehyde + NADH + H+ (R01773, EC 1.1.1.3). Catalysed by homoserine dehydrogenase: I872_03580. Alternatively: L-Homoserine + NADP+ <=> L-Aspartate 4-semialdehyde + NADPH + H+ (R01775, EC 1.1.1.3). Catalysed by homoserine dehydrogenase: I872_03580.
4. L-Homoserine <=> O-Phospho-L-homoserine. ATP + L-Homoserine <=> ADP + O-Phospho-L-homoserine (R01771, EC 2.7.1.39). Catalysed by homoserine kinase: I872_03585.
5. O-Phospho-L-homoserine <=> L-Threonine. O-Phospho-L-homoserine + H2O <=> L-Threonine + Orthophosphate (R01466, EC 4.2.3.1). Catalysed by threonine synthase: I872_00345.

## Leucine biosynthesis, 2-oxoisovalerate => 2-oxoisocaproate (module M00432, complete in this genome)
1. 3-Methyl-2-oxobutanoic acid + Acetyl-CoA <=> alpha-Isopropylmalate. alpha-Isopropylmalate + CoA <=> Acetyl-CoA + 3-Methyl-2-oxobutanoic acid + H2O (R01213, EC 2.3.3.13). Catalysed by 2-isopropylmalate synthase: I872_04235.
2. alpha-Isopropylmalate <=> (2R,3S)-3-Isopropylmalate. alpha-Isopropylmalate <=> 2-Isopropylmaleate + H2O (R03968, EC 4.2.1.33). Catalysed by 3-isopropylmalate/(R)-2-methylmalate dehydratase large subunit: I872_04250; 3-isopropylmalate/(R)-2-methylmalate dehydratase small subunit: leuD (I872_04260). Then: (2R,3S)-3-Isopropylmalate <=> 2-Isopropylmaleate + H2O (R04001, EC 4.2.1.33). Catalysed by 3-isopropylmalate/(R)-2-methylmalate dehydratase large subunit: I872_04250; 3-isopropylmalate/(R)-2-methylmalate dehydratase small subunit: leuD.
3. (2R,3S)-3-Isopropylmalate => 4-Methyl-2-oxopentanoate. (2R,3S)-3-Isopropylmalate + NAD+ <=> (2S)-2-Isopropyl-3-oxosuccinate + NADH + H+ (R04426, EC 1.1.1.85). Catalysed by 3-isopropylmalate dehydrogenase: I872_04240. Then: 4-Methyl-2-oxopentanoate + CO2 <=> (2S)-2-Isopropyl-3-oxosuccinate (R01652). Non-enzymatic.

## dTDP-L-Rha biosynthesis, Glc-1P => dTDP-L-Rha (module M00793, complete in this genome)
1. D-Glucose 1-phosphate <=> dTDP-glucose. dTTP + D-Glucose 1-phosphate <=> Diphosphate + dTDP-glucose (R02328, EC 2.7.7.24). Catalysed by glucose-1-phosphate thymidylyltransferase: I872_05305.
2. dTDP-glucose <=> dTDP-4-oxo-6-deoxy-D-glucose. dTDP-glucose <=> dTDP-4-oxo-6-deoxy-D-glucose + H2O (R06513, EC 4.2.1.46). Catalysed by dTDP-glucose 4,6-dehydratase: I872_05295.
3. dTDP-4-oxo-6-deoxy-D-glucose <=> dTDP-4-dehydro-beta-L-rhamnose (R06514, EC 5.1.3.13). Catalysed by dTDP-4-dehydrorhamnose 3,5-epimerase: I872_05300.
4. dTDP-4-dehydro-beta-L-rhamnose <=> dTDP-L-rhamnose. dTDP-L-rhamnose + NADP+ <=> dTDP-4-dehydro-beta-L-rhamnose + NADPH + H+ (R02777, EC 1.1.1.133). Catalysed by dTDP-4-dehydrorhamnose reductase: I872_01825.

## C10-C20 isoprenoid biosynthesis, bacteria (module M00364, complete in this genome)
1. Dimethylallyl diphosphate + Isopentenyl diphosphate <=> Geranyl diphosphate. Dimethylallyl diphosphate + Isopentenyl diphosphate <=> Diphosphate + Geranyl diphosphate (R01658, EC 2.5.1.1). Catalysed by geranylgeranyl diphosphate synthase, type II: I872_05610.
2. Geranyl diphosphate + Isopentenyl diphosphate <=> trans,trans-Farnesyl diphosphate. Geranyl diphosphate + Isopentenyl diphosphate <=> Diphosphate + trans,trans-Farnesyl diphosphate (R02003, EC 2.5.1.10). Catalysed by geranylgeranyl diphosphate synthase, type II: I872_05610.
3. trans,trans-Farnesyl diphosphate + Isopentenyl diphosphate <=> Geranylgeranyl diphosphate. trans,trans-Farnesyl diphosphate + Isopentenyl diphosphate <=> Diphosphate + Geranylgeranyl diphosphate (R02061, EC 2.5.1.29). Catalysed by geranylgeranyl diphosphate synthase, type II: I872_05610.

## Cysteine biosynthesis, serine => cysteine (module M00021, complete in this genome)
1. L-Serine <=> O-Acetyl-L-serine. L-Serine + Acetyl-CoA <=> O-Acetyl-L-serine + CoA (R00586, EC 2.3.1.30). Catalysed by serine O-acetyltransferase: I872_01480.
2. O-Acetyl-L-serine + Hydrogen sulfide <=> L-Cysteine. O-Acetyl-L-serine + Hydrogen sulfide <=> L-Cysteine + Acetate (R00897, EC 2.5.1.47). Catalysed by cysteine synthase: I872_06065.

## Lysine biosynthesis, DAP aminotransferase pathway, aspartate => lysine (module M00527, partly present)
1. L-Aspartate <=> 4-Phospho-L-aspartate. Reaction R00480 (I872_08945), as in step 1 of module M00018.
2. 4-Phospho-L-aspartate <=> L-Aspartate 4-semialdehyde. Reaction R02291 (I872_04660), as in step 2 of module M00018.
3. L-Aspartate 4-semialdehyde <=> (2S,4S)-4-Hydroxy-2,3,4,5-tetrahydrodipicolinate. L-Aspartate 4-semialdehyde + Pyruvate <=> (2S,4S)-4-Hydroxy-2,3,4,5-tetrahydrodipicolinate + H2O (R10147, EC 4.3.3.7). Catalysed by 4-hydroxy-tetrahydrodipicolinate synthase: I872_04655.
4. (2S,4S)-4-Hydroxy-2,3,4,5-tetrahydrodipicolinate <=> 2,3,4,5-Tetrahydrodipicolinate. 2,3,4,5-Tetrahydrodipicolinate + NAD+ + H2O <=> (2S,4S)-4-Hydroxy-2,3,4,5-tetrahydrodipicolinate + NADH + H+ (R04198, EC 1.17.1.8). Catalysed by 4-hydroxy-tetrahydrodipicolinate reductase: I872_05225. Alternatively: 2,3,4,5-Tetrahydrodipicolinate + NADP+ + H2O <=> (2S,4S)-4-Hydroxy-2,3,4,5-tetrahydrodipicolinate + NADPH + H+ (R04199, EC 1.17.1.8). Catalysed by 4-hydroxy-tetrahydrodipicolinate reductase: I872_05225.
5. 2,3,4,5-Tetrahydrodipicolinate <=> LL-2,6-Diaminoheptanedioate. Reaction R07613. No gene is listed for this step.
6. LL-2,6-Diaminoheptanedioate <=> meso-2,6-Diaminoheptanedioate. Reaction R02735. No gene is listed for this step.
7. meso-2,6-Diaminoheptanedioate <=> L-Lysine. meso-2,6-Diaminoheptanedioate <=> L-Lysine + CO2 (R00451, EC 4.1.1.20). Catalysed by diaminopimelate decarboxylase: I872_07545.

## Shikimate pathway, phosphoenolpyruvate + erythrose-4P => chorismate (module M00022, partly present)
1. Phosphoenolpyruvate + D-Erythrose 4-phosphate <=> 2-Dehydro-3-deoxy-D-arabino-heptonate 7-phosphate. Phosphoenolpyruvate + D-Erythrose 4-phosphate + H2O <=> 2-Dehydro-3-deoxy-D-arabino-heptonate 7-phosphate + Orthophosphate (R01826, EC 2.5.1.54). Catalysed by 3-deoxy-7-phosphoheptulonate synthase: I872_01625, I872_01630.
2. 2-Dehydro-3-deoxy-D-arabino-heptonate 7-phosphate <=> 3-Dehydroquinate. 2-Dehydro-3-deoxy-D-arabino-heptonate 7-phosphate <=> 3-Dehydroquinate + Orthophosphate (R03083, EC 4.2.3.4). Catalysed by 3-dehydroquinate synthase: aroB (I872_02065).
3. 3-Dehydroquinate <=> 3-Dehydroshikimate. 3-Dehydroquinate <=> 3-Dehydroshikimate + H2O (R03084, EC 4.2.1.10). Catalysed by 3-dehydroquinate dehydratase I: aroD (I872_02055).
4. 3-Dehydroshikimate <=> Shikimate. Reaction R02413. No gene is listed for this step.
5. Shikimate <=> Shikimate 3-phosphate. ATP + Shikimate <=> ADP + Shikimate 3-phosphate (R02412, EC 2.7.1.71). Catalysed by shikimate kinase: I872_03345.
6. Shikimate 3-phosphate <=> 5-O-(1-Carboxyvinyl)-3-phosphoshikimate. Phosphoenolpyruvate + Shikimate 3-phosphate <=> Orthophosphate + 5-O-(1-Carboxyvinyl)-3-phosphoshikimate (R03460, EC 2.5.1.19). Catalysed by 3-phosphoshikimate 1-carboxyvinyltransferase: I872_03340.
7. 5-O-(1-Carboxyvinyl)-3-phosphoshikimate <=> Chorismate. 5-O-(1-Carboxyvinyl)-3-phosphoshikimate <=> Chorismate + Orthophosphate (R01714, EC 4.2.3.5). Catalysed by chorismate synthase: I872_02070.

## C5 isoprenoid biosynthesis, mevalonate pathway (module M00095, partly present)
1. Acetyl-CoA <=> Acetoacetyl-CoA. 2 Acetyl-CoA <=> CoA + Acetoacetyl-CoA (R00238, EC 2.3.1.9). Catalysed by acetyl-CoA C-acetyltransferase: I872_04625.
2. Acetoacetyl-CoA + Acetyl-CoA <=> (S)-3-Hydroxy-3-methylglutaryl-CoA. (S)-3-Hydroxy-3-methylglutaryl-CoA + CoA <=> Acetyl-CoA + H2O + Acetoacetyl-CoA (R01978, EC 2.3.3.10). Catalysed by hydroxymethylglutaryl-CoA synthase: I872_08840.
3. (S)-3-Hydroxy-3-methylglutaryl-CoA <=> (R)-Mevalonate. Reaction R02082. No gene is listed for this step.
4. (R)-Mevalonate <=> (R)-5-Phosphomevalonate. ATP + (R)-Mevalonate <=> ADP + (R)-5-Phosphomevalonate (R02245, EC 2.7.1.36). Catalysed by mevalonate kinase: I872_09055.
5. (R)-5-Phosphomevalonate <=> (R)-5-Diphosphomevalonate. ATP + (R)-5-Phosphomevalonate <=> ADP + (R)-5-Diphosphomevalonate (R03245, EC 2.7.4.2). Catalysed by phosphomevalonate kinase: I872_09045.
6. (R)-5-Diphosphomevalonate <=> Isopentenyl diphosphate. ATP + (R)-5-Diphosphomevalonate <=> ADP + Orthophosphate + Isopentenyl diphosphate + CO2 (R01121, EC 4.1.1.33). Catalysed by diphosphomevalonate decarboxylase: I872_09050.
7. Isopentenyl diphosphate <=> Dimethylallyl diphosphate (R01123, EC 5.3.3.2). Catalysed by isopentenyl-diphosphate Delta-isomerase: I872_09040.

## Trehalose biosynthesis, D-glucose-1P => trehalose (module M00565, partly present)
1. D-Glucose 1-phosphate <=> ADP-glucose. ATP + D-Glucose 1-phosphate <=> Diphosphate + ADP-glucose (R00948, EC 2.7.7.27). Catalysed by glucose-1-phosphate adenylyltransferase: glgC (I872_02370), I872_02375.
2. ADP-glucose <=> Amylose. ADP-glucose + Amylose <=> ADP + Amylose (R02421, EC 2.4.1.21). Catalysed by starch synthase: glgA (I872_02380).
3. Amylose <=> Starch (R02110, EC 2.4.1.18). Catalysed by 1,4-alpha-glucan branching enzyme: I872_02365.
4. Starch <=> Maltodextrin. Reaction R11261. No gene is listed for this step.
5. Maltodextrin <=> 1-alpha-D-[(1->4)-alpha-D-Glucosyl](n-1)-alpha-D-glucopyranoside. Reaction R01824. No gene is listed for this step.
6. 1-alpha-D-[(1->4)-alpha-D-Glucosyl](n-1)-alpha-D-glucopyranoside <=> alpha,alpha-Trehalose. Reaction R11256. No gene is listed for this step.

## Phenylalanine biosynthesis, chorismate => phenylpyruvate => phenylalanine (module M00024, partly present)
1. Chorismate <=> Prephenate (R01715, EC 5.4.99.5). Catalysed by chorismate mutase: I872_01705.
2. Prephenate <=> Phenylpyruvate. Prephenate <=> Phenylpyruvate + H2O + CO2 (R01373, EC 4.2.1.51). Catalysed by prephenate dehydratase: I872_03350.
3. Phenylpyruvate <=> L-Phenylalanine. Reaction R00694. No gene is listed for this step.

## Further reactions
* (S)-3-Hydroxy-3-methylglutaryl-CoA <=> (R)-Mevalonate. (R)-Mevalonate + CoA + 2 NAD+ <=> (S)-3-Hydroxy-3-methylglutaryl-CoA + 2 NADH + 2 H+ (R02081, EC 1.1.1.88). Catalysed by hydroxymethylglutaryl-CoA reductase: I872_08835.
* L-Histidinol phosphate <=> L-Histidinol. L-Histidinol phosphate + H2O <=> L-Histidinol + Orthophosphate (R03013, EC 3.1.3.15). Catalysed by histidinol-phosphatase (PHP family): I872_02410.
* Protoporphyrin <=> Heme. Protoporphyrin + Fe2+ <=> Heme + 2 H+ (R00310, EC 4.98.1.1). Catalysed by protoporphyrin/coproporphyrin ferrochelatase: I872_05085.
* 2-Phosphoglycolate <=> Glycolate. 2-Phosphoglycolate + H2O <=> Glycolate + Orthophosphate (R01334, EC 3.1.3.18). Catalysed by phosphoglycolate phosphatase: I872_09615.
* Glycine <=> L-Serine. 5,10-Methylenetetrahydrofolate + Glycine + H2O <=> Tetrahydrofolate + L-Serine (R00945, EC 2.1.2.1). Catalysed by glycine hydroxymethyltransferase: glyA (I872_03310).
* Glycine <=> Ammonia. Glycine + Tetrahydrofolate + NAD+ <=> 5,10-Methylenetetrahydrofolate + Ammonia + CO2 + NADH + H+ (R01221, EC 1.4.1.27). Catalysed by dihydrolipoyl dehydrogenase: I872_04520.
* 5-Amino-6-(5'-phospho-D-ribitylamino)uracil <=> 5-Amino-6-(1-D-ribitylamino)uracil. 5-Amino-6-(5'-phospho-D-ribitylamino)uracil + H2O <=> 5-Amino-6-(1-D-ribitylamino)uracil + Orthophosphate (R07280, EC 3.1.3.104). Catalysed by 5-amino-6-(5-phospho-D-ribitylamino)uracil phosphatase: I872_06540.
* Riboflavin <=> FMN. ATP + Riboflavin <=> ADP + FMN (R00549, EC 2.7.1.26). Catalysed by riboflavin kinase / FMN adenylyltransferase: I872_04040.
* FMN <=> FAD. ATP + FMN <=> Diphosphate + FAD (R00161, EC 2.7.7.2). Catalysed by riboflavin kinase / FMN adenylyltransferase: I872_04040.
* D-Fructose 6-phosphate <=> D-Mannose 6-phosphate. D-Mannose 6-phosphate <=> D-Fructose 6-phosphate (R00772, EC 5.3.1.8). Catalysed by mannose-6-phosphate isomerase: I872_02390.
* Anthraniloyl-CoA <=> 2-Methylquinolin-4-ol. Anthraniloyl-CoA + 2 Malonyl-CoA <=> 2-Methylquinolin-4-ol + 3 CO2 + 3 CoA (R12049, EC 2.3.1.-). Catalysed by acyl carrier protein: I872_00110, acpP (I872_08925).
* Indoleglycerol phosphate <=> Indole. Indoleglycerol phosphate <=> Indole + D-Glyceraldehyde 3-phosphate (R02340, EC 4.2.1.20). Catalysed by tryptophan synthase alpha chain: trpA; tryptophan synthase beta chain: I872_07430, I872_07460.
* L-Methionine <=> S-Adenosyl-L-methionine. Orthophosphate + Diphosphate + S-Adenosyl-L-methionine <=> ATP + L-Methionine + H2O (R00177, EC 2.5.1.6). Catalysed by S-adenosylmethionine synthetase: I872_01960.
* Ammonia <=> L-Glutamine. ATP + L-Glutamate + Ammonia <=> ADP + Orthophosphate + L-Glutamine (R00253, EC 6.3.1.2). Catalysed by glutamine synthetase: I872_09130.
* Carbamoyl phosphate <=> L-Citrulline. Carbamoyl phosphate + L-Ornithine <=> Orthophosphate + L-Citrulline (R01398, EC 2.1.3.3). Catalysed by ornithine carbamoyltransferase: I872_07185.
* L-Arogenate <=> L-Phenylalanine. L-Arogenate <=> L-Phenylalanine + H2O + CO2 (R00691, EC 4.2.1.51). Catalysed by prephenate dehydratase: I872_03350.
* trans,trans-Farnesyl diphosphate <=> di-trans,poly-cis-Undecaprenyl diphosphate. trans,trans-Farnesyl diphosphate + 8 Isopentenyl diphosphate <=> di-trans,poly-cis-Undecaprenyl diphosphate + 8 Diphosphate (R06447, EC 2.5.1.31). Catalysed by undecaprenyl diphosphate synthase: I872_06200.
* Acyl-carrier protein + Malonyl-CoA <=> Malonyl-[acyl-carrier protein]. Malonyl-CoA + Acyl-carrier protein <=> CoA + Malonyl-[acyl-carrier protein] (R01626, EC 2.3.1.39). Catalysed by [acyl-carrier-protein] S-malonyltransferase: I872_08915.
* Acetyl-CoA <=> Malonyl-CoA. ATP + Acetyl-CoA + HCO3- <=> ADP + Orthophosphate + Malonyl-CoA (R00742, EC 6.4.1.2). Catalysed by acetyl-CoA carboxylase, biotin carboxylase subunit: I872_08890; acetyl-CoA carboxylase carboxyl transferase subunit alpha: I872_08880; acetyl-CoA carboxylase carboxyl transferase subunit beta: I872_08885; acetyl-CoA carboxylase biotin carboxyl carrier protein: I872_08900.
* Malonyl-CoA <=> Dodecanoyl-[acyl-carrier protein]. Malonyl-CoA + Acetyl-CoA <=> Dodecanoyl-[acyl-carrier protein] (R11671). Catalysed by 3-oxoacyl-[acyl-carrier protein] reductase: fabG (I872_08105), fabG (I872_08910); [acyl-carrier-protein] S-malonyltransferase: I872_08915.
* Oxaloacetate <=> Phosphoenolpyruvate. ATP + Oxaloacetate <=> ADP + Phosphoenolpyruvate + CO2 (R00341, EC 4.1.1.49). Catalysed by phosphoenolpyruvate carboxykinase (ATP): I872_07295.
* Pyruvate <=> Phosphoenolpyruvate. ATP + Pyruvate <=> ADP + Phosphoenolpyruvate (R00200, EC 2.7.1.40). Catalysed by pyruvate kinase: I872_06890.
* Pyruvate <=> Acetyl-CoA. Pyruvate + CoA + NAD+ <=> Acetyl-CoA + CO2 + NADH + H+ (R00209, EC 1.2.1.104). Catalysed by pyruvate dehydrogenase E1 component subunit alpha: I872_04535; pyruvate dehydrogenase E1 component subunit beta: I872_04530; dihydrolipoyl dehydrogenase: I872_04520; pyruvate dehydrogenase E2 component (dihydrolipoyllysine-residue acetyltransferase): I872_04525.
* Dimethylallyl diphosphate <=> tRNA containing 6-isopentenyladenosine. Dimethylallyl diphosphate + tRNA adenine <=> Diphosphate + tRNA containing 6-isopentenyladenosine (R01122, EC 2.5.1.75). Catalysed by tRNA dimethylallyltransferase: miaA (I872_05485).
* (S)-2-Acetolactate <=> (R)-Acetoin. (S)-2-Acetolactate <=> (R)-Acetoin + CO2 (R02948, EC 4.1.1.5). Catalysed by acetolactate decarboxylase: I872_02415.
* L-Valine <=> 3-Methyl-2-oxobutanoic acid. L-Valine + Pyruvate <=> 3-Methyl-2-oxobutanoic acid + L-Alanine (R01215, EC 2.6.1.66). Catalysed by alanine-synthesizing transaminase: I872_08995.
* 2-Oxoglutarate <=> Succinyl-CoA. 2-Oxoglutarate + CoA + NAD+ <=> Succinyl-CoA + CO2 + NADH + H+ (R08549, EC 1.2.1.105). Catalysed by dihydrolipoyl dehydrogenase: I872_04520.
* L-Glutamate <=> L-Glutamyl 5-phosphate. ATP + L-Glutamate <=> ADP + L-Glutamyl 5-phosphate (R00239, EC 2.7.2.11). Catalysed by glutamate 5-kinase: I872_03630.
* L-Glutamate <=> N-Acetyl-L-glutamate. Acetyl-CoA + L-Glutamate <=> CoA + N-Acetyl-L-glutamate (R00259, EC 2.3.1.1). Catalysed by N-acetylglutamate synthase: I872_01390.
* 3-Phospho-D-glycerate <=> 3-Phospho-D-glyceroyl phosphate. ATP + 3-Phospho-D-glycerate <=> ADP + 3-Phospho-D-glyceroyl phosphate (R01512, EC 2.7.2.3). Catalysed by phosphoglycerate kinase: pgk (I872_09145).
